A KEGG organism pathway
Organism: Staphylococcus aureus 08BA02176 (LA-MRSA) (Prokaryotes > Bacteria > Bacilli > Staphylococcus)
The steps and any description are KEGG's general ones. This genome's genes are matched to them by orthology.

## Reactions
- 1-Hydroxymethylnaphthalene => 1-Naphthaldehyde. 1-Hydroxymethylnaphthalene + NAD+ <=> 1-Naphthaldehyde + NADH + H+ (R06917, EC 1.1.1.1). Catalysed by acetaldehyde dehydrogenase / alcohol dehydrogenase: adhE (C248_0137); alcohol dehydrogenase, propanol-preferring: adhA (C248_0689).
- (2-Naphthyl)methanol => 2-Naphthaldehyde. (2-Naphthyl)methanol + NAD+ <=> 2-Naphthaldehyde + NADH + H+ (R06927, EC 1.1.1.1). Catalysed by acetaldehyde dehydrogenase / alcohol dehydrogenase: adhE; alcohol dehydrogenase, propanol-preferring: adhA.

Name of this pathway: Naphthalene degradation - Staphylococcus aureus 08BA02176 (LA-MRSA)
KEGG pathway saub00626
Class: Metabolism > Xenobiotics biodegradation and metabolism
